1321939.6 (emmamglass/PATHGENN): Drug metabolism - cytochrome P450
Organism: Helicobacter pylori UM037
3 reactions and 1 gene.
The model file names no subsystems; reactions are grouped by the subsystem or pathway that their identifiers have in BiGG, VMH, KEGG or MetaCyc, so a group may be only a fragment of its pathway.
The model names genes by KEGG entries, such as hya:HY04AAS1_1631. These are probably homologs, not this organism's own genes.

1. 2-phenyl-1,3-propanediol monocarbamate:NAD+ oxidoreductase, EC 1.1.1.1
   2-Phenyl-1,3-propanediol monocarbamate + NAD ⇌ 3-Carbamoyl-2-phenylpropionaldehyde + NADH + H+  (cytosol)
   Genes: hya:HY04AAS1_1631

2. 4-hydroxy-5-phenyltetrahydro-1,3-oxazin-2-one:NAD+ oxidoreductase, EC 1.1.1.1
   4-Hydroxy-5-phenyltetrahydro-1,3-oxazin-2-one + NAD → 5-Phenyl-1,3-oxazinane-2,4-dione + NADH + H+  (cytosol)
   Genes: hya:HY04AAS1_1631

3. alcophosphamide:NAD+ oxidoreductase, EC 1.1.1.1
   Aldophosphamide + NADH + H+ ⇌ Alcophosphamide + NAD  (cytosol)
   Genes: hya:HY04AAS1_1631